One subsystem of Path2Models BMID000000142521, a genome-scale metabolic model of Corynebacterium glutamicum (strain ATCC 13032 / DSM 20300 / JCM 1318 / LMG 3730 / NCIMB 10025): 6 reactions and 2 genes.
The model assigns no subsystems; reactions are grouped by the KEGG pathway of their KEGG reaction, so a group may be only a fragment of its pathway. Arrows are two-way because the pipeline did not curate directions.

1. 4,5:9,10-diseco-3-hydroxy-5,9,17-trioxoandrosta-1(10),2-diene-4-oate hydrolase ( (2Z,4Z)-2-hydroxyhexa-2,4-dienoate-forming), EC 3.7.1.17
   H2O + 3-Hydroxy-5,9,17-trioxo-4,5:9,10-disecoandrosta-1(10),2-dien-4-oate ⇌ H(+) + 2-Hydroxy-cis-hex-2,4-dienoate + 9,17-dioxo-1,2,3,4,10,19-hexanorandrostan-5-oate  (intracellular)

2. 3,4-Dihydroxy-9,10-secoandrosta-1,3,5(10)-triene-9,17-dione:oxygen 4,5-oxidoreductase (decyclizing), EC 1.13.11.25
   H(+) + 3-Hydroxy-5,9,17-trioxo-4,5:9,10-disecoandrosta-1(10),2-dien-4-oate ⇌ 3,4-dihydroxy-9,10-secoandrosta-1,3,5(10)-triene-9,17-dione + dioxygen  (intracellular)

3. 3-hydroxy-9,10-secoandrosta-1,3,5(10)-triene-9,17-dione,FMNH2:oxygen oxidoreductase, EC 1.14.14.12
   H(+) + H2O + 3,4-dihydroxy-9,10-secoandrosta-1,3,5(10)-triene-9,17-dione + flavin mononucleotide ⇌ FMNH2 + dioxygen + 3-hydroxy-9,10-secoandrosta-1,3,5(10)-triene-9,17-dione  (intracellular)

4. R09885
   3-hydroxy-9,10-secoandrosta-1,3,5(10)-triene-9,17-dione ⇌ 9alpha-hydroxyandrosta-1,4-diene-3,17-dione  (intracellular)

5. androsta-1,4-diene-3,17-dione,NADH:oxygen oxidoreductase (9alpha-hydroxylating), EC 1.14.13.142
   H2O + 9alpha-hydroxyandrosta-1,4-diene-3,17-dione + NAD(+) ⇌ H(+) + NADH(2-) + androsta-1,4-diene-3,17-dione + dioxygen  (intracellular)
   Genes: MetaCyc_GJDM_2360_MONOMER

6. androstenedione:acceptor Delta1-oxidoreductase, EC 1.3.99.4
   androstenedione + an oxidized electron acceptor ⇌ AH2 + androsta-1,4-diene-3,17-dione  (intracellular)
   Genes: MetaCyc_GJDM_2623_MONOMER

Genes: MetaCyc_GJDM_2623_MONOMER, MetaCyc_GJDM_2360_MONOMER

Subsystem: Steroid degradation